A KEGG organism pathway
Organism: Sulfolobus acidocaldarius N8 (Prokaryotes > Archaea > Thermoproteota > Sulfolobus)
Genes are placed on KEGG's reference pathway by orthology. The organism may not use every step.
Only part of this genome's gene assignments is listed here.

[Reaction sequence 1]
(1) Phosphoenolpyruvate + CO2 => Oxaloacetate. Orthophosphate + Oxaloacetate <=> H2O + Phosphoenolpyruvate + CO2 (R00345, EC 4.1.1.31). Catalysed by phosphoenolpyruvate carboxylase: SacN8_00280.
(2) Oxaloacetate => (S)-Malate. (S)-Malate + NAD+ <=> Oxaloacetate + NADH + H+ (R00342, EC 1.1.1.37). Catalysed by malate dehydrogenase: SacN8_01200.

[Further reactions]
3-Phospho-D-glycerate => 3-Phospho-D-glyceroyl phosphate. ATP + 3-Phospho-D-glycerate <=> ADP + 3-Phospho-D-glyceroyl phosphate (R01512, EC 2.7.2.3). Catalysed by phosphoglycerate kinase: pgk (SacN8_06610).
3-Phospho-D-glyceroyl phosphate => D-Glyceraldehyde 3-phosphate. D-Glyceraldehyde 3-phosphate + Orthophosphate + NAD+ <=> 3-Phospho-D-glyceroyl phosphate + NADH + H+ (R01061, EC 1.2.1.59). Catalysed by glyceraldehyde-3-phosphate dehydrogenase (NAD(P)+) (phosphorylating): SacN8_06615.
3-Phospho-D-glyceroyl phosphate => D-Glyceraldehyde 3-phosphate. D-Glyceraldehyde 3-phosphate + Orthophosphate + NADP+ <=> 3-Phospho-D-glyceroyl phosphate + NADPH + H+ (R01063, EC 1.2.1.59). Catalysed by glyceraldehyde-3-phosphate dehydrogenase (NAD(P)+) (phosphorylating): SacN8_06615.
D-Glyceraldehyde 3-phosphate <=> Glycerone phosphate (R01015, EC 5.3.1.1). Catalysed by triosephosphate isomerase (TIM): SacN8_00555.
D-Glyceraldehyde 3-phosphate + Glycerone phosphate => D-Fructose 1,6-bisphosphate. D-Fructose 1,6-bisphosphate <=> Glycerone phosphate + D-Glyceraldehyde 3-phosphate (R01068, EC 4.1.2.13). Catalysed by fructose-bisphosphate aldolase, class I: SacN8_02065.
D-Fructose 6-phosphate + D-Glyceraldehyde 3-phosphate <=> D-Erythrose 4-phosphate + D-Xylulose 5-phosphate (R01067, EC 2.2.1.1). Catalysed by transketolase: SacN8_00860, SacN8_00865.
D-Erythrose 4-phosphate + Glycerone phosphate => Sedoheptulose 1,7-bisphosphate. Sedoheptulose 1,7-bisphosphate <=> Glycerone phosphate + D-Erythrose 4-phosphate (R01829, EC 4.1.2.13). Catalysed by fructose-bisphosphate aldolase, class I: SacN8_02065.
Sedoheptulose 7-phosphate + D-Glyceraldehyde 3-phosphate <=> D-Ribose 5-phosphate + D-Xylulose 5-phosphate (R01641, EC 2.2.1.1). Catalysed by transketolase: SacN8_00860, SacN8_00865.
D-Ribose 5-phosphate <=> D-Ribulose 5-phosphate (R01056, EC 5.3.1.6). Catalysed by ribose 5-phosphate isomerase A: SacN8_06355.

This pathway is Carbon fixation in photosynthetic organisms - Sulfolobus acidocaldarius N8.
KEGG pathway sacn00710
Class: Metabolism > Energy metabolism

[Modules complete in this genome]
CAM (Crassulacean acid metabolism), dark (M00168)
